nucleoside and nucleotide degradation (archaea) in an organism or community that the file does not name
Subsystem of output_pathwaytools_LF82 (PaulineGHG/aucomana), a genome-scale metabolic model of an organism or community that the file does not name. It holds 4 reactions and 3 genes.

reaction | equation | compartment | EC | gene rule | PMID
Purine nucleoside phosphorylase deoD-type | adenosine + phosphate ⇌ adenine + α-D-ribose-1-phosphate | cytosol | - | LF82_0467 | -
Purine nucleoside phosphorylase deoD-type | guanosine + phosphate ⇌ guanine + α-D-ribose-1-phosphate | cytosol | - | LF82_0467 | -
Uridine phosphorylase | phosphate + uridine ⇌ α-D-ribose-1-phosphate + uracil | cytosol | - | LF82_2357 | -
Uridine kinase | cytidine + ATP → CMP + ADP + H+ | cytosol | - | LF82_2356 | -

Genes: LF82_0467, LF82_2356, LF82_2357